# Cobalamin transport and metabolism - Cutibacterium acnes TypeIA2 P.acn17
KEGG pathway pav04980
Organism: Cutibacterium acnes TypeIA2 P.acn17 (Prokaryotes > Bacteria > Actinomycetota > Cutibacterium)
The steps and any description are KEGG's general ones. This genome's genes are matched to them by orthology.
Only part of this genome's gene assignments is listed here.
Class: Organismal Systems > Digestive system

Interactions and regulation (reference wiring, genes placed by orthology)
* TIA2EST22_06155 [MMAB] activates Cob(II)alamin by binding.
* Cobamide coenzyme activates TIA2EST22_03000 [MUT]/TIA2EST22_03005 [MUT].

Genes
* TIA2EST22_06155: ATP:cob(I)alamin adenosyltransferase [K00798; EC 2.5.1.17]
* TIA2EST22_03000: methylmalonyl-CoA mutase, small subunit [K01847; EC 5.4.99.2]
* TIA2EST22_03005: Methylmalonyl-CoA mutase [K01847; EC 5.4.99.2]
